A KEGG organism pathway
Organism: Thermotoga maritima Tma200 (Prokaryotes > Bacteria > Thermotogota > Thermotoga)
The steps and any description are KEGG's general ones. This genome's genes are matched to them by orthology.

Reactions:
* L-Leucine <=> 4-Methyl-2-oxopentanoate. L-Leucine + 2-Oxoglutarate <=> 4-Methyl-2-oxopentanoate + L-Glutamate (R01090, EC 2.6.1.42). Catalysed by branched-chain amino acid aminotransferase: THMC_0852.
* Enzyme N6-(dihydrolipoyl)lysine => Enzyme N6-(lipoyl)lysine. Enzyme N6-(dihydrolipoyl)lysine + NAD+ <=> Enzyme N6-(lipoyl)lysine + NADH + H+ (R07618, EC 1.8.1.4). Catalysed by dihydrolipoyl dehydrogenase: THMC_0388.
* L-Valine <=> 3-Methyl-2-oxobutanoic acid. L-Valine + 2-Oxoglutarate <=> 3-Methyl-2-oxobutanoic acid + L-Glutamate (R01214, EC 2.6.1.42). Catalysed by branched-chain amino acid aminotransferase: THMC_0852.
* L-Isoleucine <=> (S)-3-Methyl-2-oxopentanoic acid. L-Isoleucine + 2-Oxoglutarate <=> (S)-3-Methyl-2-oxopentanoic acid + L-Glutamate (R02199, EC 2.6.1.42). Catalysed by branched-chain amino acid aminotransferase: THMC_0852.

This pathway is Valine, leucine and isoleucine degradation - Thermotoga maritima Tma200.
KEGG pathway tmx00280
Class: Metabolism > Amino acid metabolism
